Purine and Pyrimidine Biosynthesis in an organism or community that the file does not name
Subsystem of JB_bin_11_pep (JianfengLiu1/Biohydrogen_GEMs_iMeta), a genome-scale metabolic model of an organism or community that the file does not name. It holds 24 reactions and 24 genes.
The model file names no subsystems; reactions are grouped by the subsystem or pathway that their identifiers have in BiGG, VMH, KEGG or MetaCyc, so a group may be only a fragment of its pathway.

1. Adenylosuccinate synthase, EC 6.3.4.4
   L-Aspartate + GTP + IMP -> N6-(1,2-Dicarboxyethyl)-AMP + GDP + 2 H+ + Phosphate  (cytosol)
   Genes: JB_bin_11_GM001973

2. Adenylsuccinate lyase, EC 4.3.2.2
   N6-(1,2-Dicarboxyethyl)-AMP <-> AMP + Fumarate  (cytosol)
   Genes: JB_bin_11_GM001979

3. Adenylosuccinate lyase, EC 4.3.2.2
   (S)-2-[5-Amino-1-(5-phospho-D-ribosyl)imidazole-4-carboxamido]succinate <-> 5-Amino-1-(5-Phospho-D-ribosyl)imidazole-4-carboxamide + Fumarate  (cytosol)
   Genes: JB_bin_11_GM001979

4. Phosphoribosylaminoimidazolecarboxamide formyltransferase, EC 2.1.2.3
   10-Formyltetrahydrofolate + 5-Amino-1-(5-Phospho-D-ribosyl)imidazole-4-carboxamide <-> 5-Formamido-1-(5-phospho-D-ribosyl)imidazole-4-carboxamide + 5,6,7,8-Tetrahydrofolate  (cytosol)
   Genes: JB_bin_11_GM002135

5. IMP cyclohydrolase, EC 2.1.2.3, 3.5.4.10
   H2O + IMP <-> 5-Formamido-1-(5-phospho-D-ribosyl)imidazole-4-carboxamide  (cytosol)
   Genes: JB_bin_11_GM002135

6. Phosphoribosylglycinamide formyltransferase, EC 2.1.2.2
   10-Formyltetrahydrofolate + N1-(5-Phospho-D-ribosyl)glycinamide <-> N2-Formyl-N1-(5-phospho-D-ribosyl)glycinamide + H+ + 5,6,7,8-Tetrahydrofolate  (cytosol)
   Genes: JB_bin_11_GM000083

7. Phosphoribosylformylglycinamidine synthase, EC 6.3.5.3
   ATP + N2-Formyl-N1-(5-phospho-D-ribosyl)glycinamide + L-Glutamine + H2O -> ADP + 2-(Formamido)-N1-(5-phospho-D-ribosyl)acetamidine + L-Glutamate + 2 H+ + Phosphate  (cytosol)
   Genes: JB_bin_11_GM002507

8. Phosphoribosylaminoimidazole synthase, EC 6.3.3.1
   ATP + 2-(Formamido)-N1-(5-phospho-D-ribosyl)acetamidine -> ADP + 5-amino-1-(5-phospho-D-ribosyl)imidazole + H+ + Phosphate  (cytosol)

9. Aspartate carbamoyltransferase, EC 2.1.3.2
   L-Aspartate + Carbamoyl phosphate -> N-Carbamoyl-L-aspartate + H+ + Phosphate  (cytosol)
   Genes: JB_bin_11_GM000399 or JB_bin_11_GM001140 or (JB_bin_11_GM000399 and JB_bin_11_GM000400)

10. Dihydroorotase, EC 3.5.2.3
   (S)-Dihydroorotate + H2O <-> N-Carbamoyl-L-aspartate + H+  (cytosol)
   Genes: JB_bin_11_GM001140 or JB_bin_11_GM002526

11. CTP synthase (glutamine), EC 6.3.4.2
   ATP + L-Glutamine + H2O + UTP -> ADP + CTP + L-Glutamate + 2 H+ + Phosphate  (cytosol)
   Genes: JB_bin_11_GM001035

12. Dihydroorotic acid (menaquinone-8)
   (S)-Dihydroorotate + Menaquinone 8 -> Menaquinol 8 + Orotate  (cytosol)
   Genes: JB_bin_11_GM002146 or (JB_bin_11_GM002145 and JB_bin_11_GM002146)

13. Orotate phosphoribosyltransferase, EC 2.4.2.10
   Orotidine 5'-phosphate + Diphosphate <-> Orotate + 5-Phospho-alpha-D-ribose 1-diphosphate  (cytosol)
   Genes: JB_bin_11_GM000324

14. Glutamine phosphoribosyldiphosphate amidotransferase, EC 2.4.2.14
   L-Glutamine + H2O + 5-Phospho-alpha-D-ribose 1-diphosphate -> L-Glutamate + Diphosphate + 5-Phospho-beta-D-ribosylamine  (cytosol)
   Genes: JB_bin_11_GM001840 or JB_bin_11_GM001947

15. Phosphoribosylglycinamide synthase, EC 6.3.4.13
   ATP + Glycine + 5-Phospho-beta-D-ribosylamine <-> ADP + N1-(5-Phospho-D-ribosyl)glycinamide + H+ + Phosphate  (cytosol)
   Genes: JB_bin_11_GM001702

16. GAR transformylase-T, EC 2.1.2.-
   ATP + Formate + N1-(5-Phospho-D-ribosyl)glycinamide -> ADP + N2-Formyl-N1-(5-phospho-D-ribosyl)glycinamide + H+ + Phosphate  (cytosol)
   Genes: JB_bin_11_GM000083

17. Dihydoorotic acid dehydrogenase  irreversible, EC 1.3.99.11
   (S)-Dihydroorotate + O2 -> Hydrogen peroxide + Orotate  (cytosol)
   Genes: JB_bin_11_GM002145 and JB_bin_11_GM002146

18. IMP dehydrogenase, EC 1.1.1.205
   H2O + IMP + NAD+ -> H+ + NADH + Xanthosine 5'-phosphate  (cytosol)
   Genes: JB_bin_11_GM002821

19. GMP synthase, EC 6.3.5.2
   ATP + Ammonium + Xanthosine 5'-phosphate -> AMP + GMP + 2 H+ + Diphosphate  (cytosol)
   Genes: JB_bin_11_GM000906

20. Guanylate kinase  GMPdATP, EC 2.7.4.8
   DATP + GMP <-> DADP + GDP  (cytosol)
   Genes: JB_bin_11_GM000487

21. GMP synthase, EC 6.3.5.2
   ATP + L-Glutamine + H2O + Xanthosine 5'-phosphate -> AMP + L-Glutamate + GMP + 2 H+ + Diphosphate  (cytosol)
   Genes: JB_bin_11_GM000906

22. Orotidine-5'-phosphate decarboxylase, EC 4.1.1.23
   H+ + Orotidine 5'-phosphate -> CO2 + UMP  (cytosol)
   Genes: JB_bin_11_GM002453

23. Phosphoribosylaminoimidazolesuccinocarboxamide synthase, EC 6.3.2.6
   5-amino-1-(5-phospho-D-ribosyl)imidazole-4-carboxylate + L-Aspartate + ATP -> (S)-2-[5-Amino-1-(5-phospho-D-ribosyl)imidazole-4-carboxamido]succinate + ADP + H+ + Phosphate  (cytosol)
   Genes: JB_bin_11_GM000999

24. YUMP synthetase
   Alpha-D-Ribose 5-phosphate + Uracil <-> H2O + Pseudouridine 5 phosphate  (cytosol)
   Genes: JB_bin_11_GM001494 or (JB_bin_11_GM000627 and JB_bin_11_GM001981)

Genes: JB_bin_11_GM001979, JB_bin_11_GM001973, JB_bin_11_GM002135, JB_bin_11_GM000399, JB_bin_11_GM001140, JB_bin_11_GM000400, JB_bin_11_GM001035, JB_bin_11_GM002146, JB_bin_11_GM002145, JB_bin_11_GM002526, JB_bin_11_GM000083, JB_bin_11_GM000487, JB_bin_11_GM001840, JB_bin_11_GM001947, JB_bin_11_GM000906, JB_bin_11_GM002821, JB_bin_11_GM002453, JB_bin_11_GM000324, JB_bin_11_GM001702, JB_bin_11_GM000999, JB_bin_11_GM002507, JB_bin_11_GM001494, JB_bin_11_GM000627, JB_bin_11_GM001981